Toluene degradation in Methylobacterium extorquens (strain CM4 / NCIMB 13688)
Subsystem of Path2Models BMID000000140590, a genome-scale metabolic model of Methylobacterium extorquens (strain CM4 / NCIMB 13688). It holds 4 reactions and 3 genes.
The model assigns no subsystems; reactions are grouped by the KEGG pathway of their KEGG reaction, so a group may be only a fragment of its pathway. Arrows are two-way because the pipeline did not curate directions.

1. dienelactone hydrolase, EC 3.1.1.45
   H2O + 3-Chloro-2-methyldienelactone ⇌ H(+) + 3-chloro-2-methyl-maleylacetate  (intracellular)
   Genes: Mchl_2140
   KEGG R09220

2. dienelactone hydrolase, EC 3.1.1.-, 3.1.1.45
   H2O + 2-chloro-5-methyl-dienelactone ⇌ H(+) + 2-chloro-5-methyl-maleylacetate  (intracellular)
   Genes: Mchl_2140
   KEGG R09222

3. Toluene,NADPH:oxogen oxidoreductase (3-hydroxylating), EC 1.14.13.-
   H2O + 3-phenylphenol + NADP(+) ⇌ H(+) + dioxygen + NADPH + toluene  (intracellular)
   Genes: Mchl_5230
   KEGG R03562

4. toluene,NADH:oxygen oxidoreductase (1,2-hydroxylating), EC 1.14.12.11
   H(+) + NADH(2-) + dioxygen + toluene ⇌ toluene-cis-1,2-dihydrodiol + NAD(+)  (intracellular)
   Genes: Mchl_0941
   KEGG R03559